Cardiolipin Biosynthesis CL(i-12:0/17:0/18:2(9Z,11Z)/18:2(9Z,11Z)) (SMP0665167)

Organism: Rattus norvegicus
Category: Metabolite Pathway / Metabolic
Propagated by homology from SMP0224658

Summary:
Cardiolipin (CL) is an important component of the inner mitochondrial membrane where it constitutes about 20% of the total lipid composition. It is essential for the optimal function of numerous enzymes that are involved in mitochondrial energy metabolism (Wikipedia). Cardiolipin biosynthesis occurs mainly in the mitochondria, but there also exists an alternative synthesis route for CDP-diacylglycerol that takes place in the endoplasmic reticulum. This second route may supplement this pathway. All membrane-localized enzymes are coloured dark green in the image. First, dihydroxyacetone phosphate (or glycerone phosphate) from glycolysis is used by the cytosolic enzyme glycerol-3-phosphate dehydrogenase [NAD(+)] to synthesize sn-glycerol 3-phosphate. Second, the mitochondrial outer membrane enzyme glycerol-3-phosphate acyltransferase esterifies an acyl-group to the sn-1 position of sn-glycerol 3-phosphate to form 1-acyl-sn-glycerol 3-phosphate (lysophosphatidic acid or LPA). Third, the enzyme 1-acyl-sn-glycerol-3-phosphate acyltransferase converts LPA into phosphatidic acid (PA or 1,2-diacyl-sn-glycerol 3-phosphate) by esterifying an acyl-group to the sn-2 position of the glycerol backbone. PA is then transferred to the inner mitochondrial membrane to continue cardiolipin synthesis. Fourth, magnesium-dependent phosphatidate cytidylyltransferase catalyzes the conversion of PA into CDP-diacylglycerol. Fifth, CDP-diacylglycerol--glycerol-3-phosphate 3-phosphatidyltransferase synthesizes phosphatidylglycerophosphate (PGP). Sixth, phosphatidylglycerophosphatase and protein-tyrosine phosphatase dephosphorylates PGP to form phosphatidylglycerol (PG). Last, cardiolipin synthase catalyzes the synthesis of cardiolipin by transferring a phosphatidyl group from a second CDP-diacylglycerol to PG. It requires a divalent metal cation cofactor.

References:
PMID 15057822, PMID 22673903, PMID 15489334, PMID 15632090